Nucleotide Salvage Pathway in Lysinibacillus fusiformis RB 21
Subsystem of EMBL GEMs Lysinibacillus fusiformis RB 21, a genome-scale metabolic model of Lysinibacillus fusiformis RB 21. It holds 97 reactions and 59 genes.
The model file names no subsystems; reactions are grouped by the subsystem or pathway that their identifiers have in BiGG, VMH, KEGG or MetaCyc, so a group may be only a fragment of its pathway.

- 2',3'-Cyclic UMP + H2O => 3'-UMP + H+ in the periplasm. 2',3'-cyclic-nucleotide phosphodiesterase (UMP) (periplasm) (EC 3.1.4.16), encoded by HR49_RS02480.
- 3'-UMP + H2O => Phosphate + Uridine in the periplasm. 3'-nucleotidase (UMP) (periplasm) (EC 3.1.3.6), encoded by HR49_RS02480.
- 2',3'-Cyclic CMP + H2O => 3'-cmp + H+ in the periplasm. 2',3'-cyclic-nucleotide phosphodiesterase (CMP) (periplasm) (EC 3.1.4.16), encoded by HR49_RS02480.
- 3'-cmp + H2O => Cytidine + Phosphate in the periplasm. 3'-nucleotidase (CMP) (periplasm) (EC 3.1.3.6), encoded by HR49_RS02480.
- 2',3'-Cyclic AMP + H2O => 3'-AMP + H+ in the periplasm. 2',3'-cyclic-nucleotide phosphodiesterase (AMP) (periplasm) (EC 3.1.4.16), encoded by HR49_RS02480.
- 3'-AMP + H2O => Adenosine + Phosphate in the periplasm. 3'-nucleotidase (AMP) (periplasm) (EC 3.1.3.6), encoded by HR49_RS02480.
- 2',3'-Cyclic GMP + H2O => 3'-GMP + H+ in the periplasm. 2',3'-cyclic-nucleotide phosphodiesterase (GMP) (periplasm) (EC 3.1.4.16), encoded by HR49_RS02480.
- 3'-GMP + H2O => Guanosine + Phosphate in the periplasm. 3'-nucleotidase (GMP) (periplasm) (EC 3.1.3.6), encoded by HR49_RS02480.
- AMP + ATP <=> 2 ADP in the cytosol. Adenylate kinase (EC 2.7.4.3), encoded by HR49_RS00995.
- ATP => CAMP + Diphosphate in the cytosol. Adenylate cyclase (EC 4.6.1.1), encoded by WP_036125554.1.
- CAMP + H2O => AMP + H+ in the cytosol. 3',5'-cyclic-nucleotide phosphodiesterase (EC 3.1.4.53), encoded by HR49_RS22485 or HR49_RS20990.
- ATP + H+ + H2O => ITP + Ammonium in the cytosol. ATP amine hydrolysis (spontaneous) (EC 3.5.4.18), spontaneous (no gene).
- H2O + ITP => H+ + IDP + Phosphate in the cytosol. Nucleoside-triphosphatase (ITP) (EC 3.6.1.5), encoded by HR49_RS06095 or rsgA.
- H2O + ITP => H+ + IMP + Diphosphate in the cytosol. Nucleoside triphosphate pyrophosphorylase (itp) (EC 3.6.1.8), encoded by HR49_RS06760 or yabN.
- Cytosine + H+ + H2O => Ammonium + Uracil in the cytosol. Cytosine deaminase (EC 3.5.4.1), encoded by HR49_RS05990 or HR49_RS18365 or HR49_RS18360.
- Deoxyuridine + Phosphate <=> 2-Deoxy-D-ribose 1-phosphate + Uracil in the cytosol. Deoxyuridine phosphorylase (EC 2.4.2.4), encoded by HR49_RS17675.
- Deoxyadenosine + Phosphate <=> 2-Deoxy-D-ribose 1-phosphate + Adenine in the cytosol. Purine-nucleoside phosphorylase (Deoxyadenosine) (EC 2.4.2.1), encoded by deoD.
- Deoxyguanosine + Phosphate <=> 2-Deoxy-D-ribose 1-phosphate + Guanine in the cytosol. Purine-nucleoside phosphorylase (Deoxyguanosine) (EC 2.4.2.4), encoded by deoD.
- Deoxyinosine + Phosphate <=> 2-Deoxy-D-ribose 1-phosphate + Hypoxanthine in the cytosol. Purine-nucleoside phosphorylase (Deoxyinosine) (EC 2.4.2.4), encoded by deoD.
- Phosphate + Thymidine <=> 2-Deoxy-D-ribose 1-phosphate + Thymine in the cytosol. Thymidine phosphorylase (EC 2.4.2.4), encoded by HR49_RS17675.
- Hypoxanthine + 5-Phospho-alpha-D-ribose 1-diphosphate => IMP + Diphosphate in the cytosol. Hypoxanthine phosphoribosyltransferase (Hypoxanthine) (EC 2.4.2.8), encoded by hpt.
- Inosine + Phosphate <=> Hypoxanthine + Alpha-D-Ribose 1-phosphate in the cytosol. Purine-nucleoside phosphorylase (Inosine) (EC 2.4.2.15), encoded by deoD.
- Adenosine + Phosphate <=> Adenine + Alpha-D-Ribose 1-phosphate in the cytosol. Purine-nucleoside phosphorylase (Adenosine) (EC 2.4.2.1), encoded by deoD.
- Adenine + H+ + H2O => Hypoxanthine + Ammonium in the cytosol. Adenine deaminase (EC 3.5.4.2), encoded by HR49_RS03430 or ade.
- Adenine + 5-Phospho-alpha-D-ribose 1-diphosphate => AMP + Diphosphate in the cytosol. Adenine phosphoribosyltransferase (EC 2.4.2.8), encoded by HR49_RS07315.
- Guanosine + Phosphate <=> Guanine + Alpha-D-Ribose 1-phosphate in the cytosol. Purine-nucleoside phosphorylase (Guanosine) (EC 2.4.2.15), encoded by deoD.
- Guanine + H+ + H2O => Ammonium + Xanthine in the cytosol. Guanine deaminase (EC 3.5.4.3), encoded by HR49_RS18370 or HR49_RS16105.
- Phosphate + Xanthosine <=> Alpha-D-Ribose 1-phosphate + Xanthine in the cytosol. Purine-nucleoside phosphorylase (Xanthosine) (EC 2.4.2.1), encoded by deoD.
- Phosphate + Uridine <=> Alpha-D-Ribose 1-phosphate + Uracil in the cytosol. Pyrimidine-nucleoside phosphorylase (uracil) (EC 2.4.2.3), encoded by HR49_RS17675.
- 5-Phospho-alpha-D-ribose 1-diphosphate + Uracil => Diphosphate + UMP in the cytosol. Uracil phosphoribosyltransferase (EC 2.4.2.9), encoded by upp or WP_042737478.1.
- H2O + UMP => Phosphate + Uridine in the cytosol. 5'-nucleotidase (UMP) (EC 3.1.3.5), encoded by HR49_RS04275 or HR49_RS02480 or HR49_RS09680 or HR49_RS12400.
- ATP + Uridine => ADP + H+ + UMP in the cytosol. Uridine kinase  ATPUridine (EC 2.7.1.48), encoded by udk.
- ATP + UMP <=> ADP + UDP in the cytosol. UMP kinase (EC 2.7.4.4), encoded by pyrH or cmk.
- GTP + Uridine => GDP + H+ + UMP in the cytosol. Uridine kinase (GTP:Uridine) (EC 2.7.1.48), encoded by udk.
- 5-Phospho-alpha-D-ribose 1-diphosphate + Xanthine => Diphosphate + Xanthosine 5'-phosphate in the cytosol. Xanthine phosphoribosyltransferase (EC 2.4.2.8), encoded by HR49_RS22535.
- H2O + Xanthosine 5'-phosphate => Phosphate + Xanthosine in the cytosol. 5'-nucleotidase (XMP) (EC 3.1.3.5), encoded by HR49_RS02480.
- H2O + Xanthosine => D-Ribose + Xanthine in the cytosol. Xanthosine hydrolase (EC 3.2.2.1), encoded by WP_082011609.1.
- Guanine + 5-Phospho-alpha-D-ribose 1-diphosphate => GMP + Diphosphate in the cytosol. Guanine phosphoribosyltransferase (EC 2.4.2.8), encoded by hpt or HR49_RS07315.
- ATP + GMP <=> ADP + GDP in the cytosol. Guanylate kinase (GMP:ATP) (EC 2.7.4.8), encoded by gmk.
- GMP + H2O => Guanosine + Phosphate in the cytosol. 5'-nucleotidase (GMP) (EC 3.1.3.5), encoded by HR49_RS02480.
- ATP + CMP <=> ADP + CDP in the cytosol. Cytidylate kinase (CMP) (EC 2.7.4.25), encoded by cmk.
- ATP + CDP <=> ADP + CTP in the cytosol. Nucleoside-diphosphate kinase (ATP:CDP) (EC 2.7.4.6), encoded by ndk.
- CTP + H2O => CDP + H+ + Phosphate in the cytosol. Nucleoside-triphosphatase (CTP) (EC 3.6.1.5), encoded by rsgA.
- CDP + Reduced thioredoxin => DCDP + H2O + Oxidized thioredoxin in the cytosol. Ribonucleoside-diphosphate reductase (CDP) (EC 1.17.4.1), encoded by trxA or HR49_RS08785 or (nrdF and nrdI and nrdE).
- ATP + DCMP <=> ADP + DCDP in the cytosol. Cytidylate kinase (dCMP) (EC 2.7.4.25), encoded by cmk.
- ATP + DCDP <=> ADP + DCTP in the cytosol. Nucleoside-diphosphate kinase (ATP:dCDP) (EC 2.7.4.6), encoded by ndk.
- DCTP + H2O => DCMP + H+ + Diphosphate in the cytosol. Nucleoside triphosphate pyrophosphorylase (dctp) (EC 3.6.1.65), encoded by HR49_RS05235 or yabN.
- DCMP + H2O => Deoxycytidine + Phosphate in the cytosol. 5'-nucleotidase (dCMP) (EC 3.1.3.89), encoded by HR49_RS02480.
- Deoxycytidine + H+ + H2O => Deoxyuridine + Ammonium in the cytosol. Deoxycytidine deaminase (EC 3.5.4.5), encoded by HR49_RS07955.
- ATP + Deoxyuridine => ADP + DUMP + H+ in the cytosol. Deoxyuridine kinase (ATP:Deoxyuridine) (EC 2.7.1.21), encoded by HR49_RS21045.
- DUMP + H2O => Deoxyuridine + Phosphate in the cytosol. 5'-nucleotidase (dUMP) (EC 3.1.3.89), encoded by HR49_RS04275 or HR49_RS02480 or HR49_RS09680 or HR49_RS12400.
- DUMP + 5,10-Methylenetetrahydrofolate => 7,8-Dihydrofolate + DTMP in the cytosol. Thymidylate synthase (EC 2.1.1.45), encoded by HR49_RS13130.
- ATP + DTMP <=> ADP + DTDP in the cytosol. DTMP kinase (EC 2.7.4.9), encoded by HR49_RS01110 or tmk.
- ATP + DTDP <=> ADP + DTTP in the cytosol. Nucleoside-diphosphate kinase (ATP:dTDP) (EC 2.7.4.6), encoded by ndk.
- DTTP + H2O => DTMP + H+ + Diphosphate in the cytosol. Nucleoside triphosphate pyrophosphorylase (dttp) (EC 3.6.1.19), encoded by yabN.
- DTMP + H2O => Phosphate + Thymidine in the cytosol. 5'-nucleotidase (dTMP) (EC 3.1.3.89), encoded by HR49_RS04275 or HR49_RS02480 or HR49_RS09680 or HR49_RS12400.
- ATP + Thymidine => ADP + DTMP + H+ in the cytosol. Thymidine kinase (ATP:thymidine) (EC 2.7.1.21), encoded by HR49_RS21045.
- ATP + DUMP <=> ADP + DUDP in the cytosol. Uridylate kinase (dUMP) (EC 2.7.4.9), encoded by pyrH or tmk or cmk.
- ATP + DUDP <=> ADP + DUTP in the cytosol. Nucleoside-diphosphate kinase (ATP:dUDP) (EC 2.7.4.6), encoded by ndk.
- DUTP + H2O => DUMP + H+ + Diphosphate in the cytosol. DUTP diphosphatase (EC 3.6.1.23), encoded by dut.
- CTP + H2O => CMP + H+ + Diphosphate in the cytosol. Nucleoside triphosphate pyrophosphorylase (ctp) (EC 3.6.1.8), encoded by HR49_RS05235 or yabN.
- CTP + Reduced thioredoxin => DCTP + H2O + Oxidized thioredoxin in the cytosol. Ribonucleoside triphosphate reductase  CTP (EC 1.17.4.2), encoded by WP_036120021.1.
- 2 GTP => 2 Diphosphate + Cyclic diguanosine monophosphate in the cytosol. Diguanylate cyclase, encoded by HR49_RS21110 or HR49_RS06415 or HR49_RS06615 or HR49_RS00345 or HR49_RS00330 or HR49_RS22850 or HR49_RS22485 or HR49_RS19655 or HR49_RS16155 or HR49_RS14435 or WP_036127747.1 or WP_042737463.1.
- GTP + H+ + H2O => Ammonium + XTP in the cytosol. GTP amine hydrolysis (spontaneous), spontaneous (no gene).
- H2O + XTP => H+ + Diphosphate + Xanthosine 5'-phosphate in the cytosol. Nucleoside triphosphate pyrophosphorylase (xtp) (EC 3.6.1.66), encoded by HR49_RS06760.
- H2O + Inosine => Hypoxanthine + D-Ribose in the cytosol. Inosine hydrolase (EC 3.2.2.8), encoded by WP_082011609.1.
- H2O + 5-Phosphoguanylyl(3->5)guanosine => 2 GMP + H+ in the cytosol. Linear diguanylate phosphodiesterase, no gene assigned.
- ATP + GDP <=> ADP + GTP in the cytosol. Nucleoside-diphosphate kinase (ATP:GDP) (EC 2.7.4.6), encoded by ndk.
- ATP + UDP <=> ADP + UTP in the cytosol. Nucleoside-diphosphate kinase (ATP:UDP) (EC 2.7.4.6), encoded by ndk.
- H2O + UTP => H+ + Diphosphate + UMP in the cytosol. Nucleoside triphosphate pyrophosphorylase (utp) (EC 3.6.1.8), encoded by yabN.
- Reduced thioredoxin + UTP => DUTP + H2O + Oxidized thioredoxin in the cytosol. Ribonucleoside triphosphate reductase  UTP (EC 1.17.4.2), encoded by WP_036120021.1.
- ATP + H+ + Nicotinate D-ribonucleotide <=> Deamino-NAD+ + Diphosphate in the cytosol. Nicotinate-nucleotide adenylyltransferase (EC 2.7.7.18), encoded by HR49_RS07610.
- CMP + H2O => Cytidine + Phosphate in the cytosol. 5'-nucleotidase (CMP) (EC 3.1.3.91), encoded by HR49_RS02480.
- Cytidine + H+ + H2O => Ammonium + Uridine in the cytosol. Cytidine deaminase (EC 3.5.4.5), encoded by HR49_RS07955.
- ATP + Cytidine => ADP + CMP + H+ in the cytosol. ATP:cytidine 5'-phosphotransferase (EC 2.7.1.48), encoded by udk.
- Cytidine + GTP => CMP + GDP + H+ in the cytosol. Cytidine kinase (GTP) (EC 2.7.1.48), encoded by udk.
- AMP + H2O => Adenosine + Phosphate in the cytosol. 5'-nucleotidase (AMP) (EC 3.1.3.5), encoded by HR49_RS02480.
- Adenosine + ATP => ADP + AMP + H+ in the cytosol. Adenosine kinase (EC 2.7.1.74), encoded by HR49_RS23695.
- GTP + H2O => GDP + H+ + Phosphate in the cytosol. Nucleoside-triphosphatase (GTP) (EC 3.6.5.6), encoded by rsgA.
- GTP + H2O => GMP + H+ + Diphosphate in the cytosol. Nucleoside triphosphate pyrophosphorylase (gtp) (EC 3.6.1.8), encoded by yabN.
- ATP + H2O => AMP + H+ + Diphosphate in the cytosol. Nucleoside triphosphate pyrophosphorylase (atp) (EC 3.6.1.8), encoded by yabN.
- ADP + Reduced thioredoxin => DADP + H2O + Oxidized thioredoxin in the cytosol. Ribonucleoside-diphosphate reductase (ADP) (EC 1.17.4.1), encoded by trxA or HR49_RS08785 or (nrdF and nrdI and nrdE).
- ATP + DAMP <=> ADP + DADP in the cytosol. Deoxyadenylate kinase (EC 2.7.4.3), encoded by HR49_RS00995 or HR49_RS16475.
- ATP + DADP <=> ADP + DATP in the cytosol. Nucleoside-diphosphate kinase (ATP:dADP) (EC 2.7.4.6), encoded by ndk.
- DATP + H+ + H2O => DITP + Ammonium in the cytosol. DATP amine hydrolysis (spontaneous), spontaneous (no gene).
- DITP + H2O => DIMP + H+ + Diphosphate in the cytosol. Nucleoside triphosphate pyrophosphorylase (ditp) (EC 3.6.1.66), encoded by HR49_RS06760 or yabN.
- DIMP + H2O => Deoxyinosine + Phosphate in the cytosol. 5'-nucleotidase (dIMP), no gene assigned.
- DATP + H2O => DAMP + H+ + Diphosphate in the cytosol. Nucleoside triphosphate pyrophosphorylase (datp) (EC 3.6.1.19), encoded by yabN.
- DAMP + H2O => Deoxyadenosine + Phosphate in the cytosol. 5'-nucleotidase (dAMP) (EC 3.1.3.89), encoded by HR49_RS02480.
- GDP + Reduced thioredoxin => DGDP + H2O + Oxidized thioredoxin in the cytosol. Ribonucleoside-diphosphate reductase (GDP) (EC 1.17.4.1), encoded by trxA or HR49_RS08785 or (nrdF and nrdI and nrdE).
- ATP + DGMP <=> ADP + DGDP in the cytosol. Deoxyguanylate kinase (dGMP:ATP) (EC 2.7.4.8), encoded by gmk.
- ATP + DGDP <=> ADP + DGTP in the cytosol. Nucleoside-diphosphate kinase (ATP:dGDP) (EC 2.7.4.6), encoded by ndk.
- DGTP + H2O => DGMP + H+ + Diphosphate in the cytosol. Nucleoside triphosphate pyrophosphorylase (dgtp) (EC 3.6.1.19), encoded by yabN.
- DGMP + H2O => Deoxyguanosine + Phosphate in the cytosol. 5'-nucleotidase (dGMP) (EC 3.1.3.89), encoded by HR49_RS02480.
- Reduced thioredoxin + UDP => DUDP + H2O + Oxidized thioredoxin in the cytosol. Ribonucleoside-diphosphate reductase (UDP) (EC 1.17.4.1), encoded by trxA or HR49_RS08785 or (nrdF and nrdI and nrdE).
- ATP + Reduced thioredoxin => DATP + H2O + Oxidized thioredoxin in the cytosol. Ribonucleoside triphosphate reductase  ATP (EC 1.17.4.2), encoded by WP_036120021.1.
- GTP + Reduced thioredoxin => DGTP + H2O + Oxidized thioredoxin in the cytosol. Ribonucleoside triphosphate reductase  GTP (EC 1.17.4.2), encoded by WP_036120021.1.

Genes: HR49_RS02480, HR49_RS03430, ade, HR49_RS00995, WP_036125554.1, HR49_RS23695, HR49_RS07315, HR49_RS05990, HR49_RS18365, HR49_RS18360, HR49_RS07955, udk, cmk, HR49_RS16475, gmk, HR49_RS21110, HR49_RS06415, HR49_RS06615, HR49_RS00345, HR49_RS00330, HR49_RS22850, HR49_RS22485, HR49_RS19655, HR49_RS16155, HR49_RS14435, WP_036127747.1, WP_042737463.1, HR49_RS01110, tmk, HR49_RS21045, HR49_RS17675, dut, HR49_RS18370, HR49_RS16105, hpt, WP_082011609.1, ndk, HR49_RS07610, HR49_RS04275, HR49_RS09680, HR49_RS12400, HR49_RS06095, rsgA, yabN, HR49_RS06760, HR49_RS05235, HR49_RS20990, deoD, trxA, HR49_RS08785, nrdF, nrdI, nrdE, WP_036120021.1, HR49_RS13130, pyrH, upp, WP_042737478.1, HR49_RS22535